A KEGG organism pathway
Organism: Cutibacterium acnes KCOM 1861 (= ChDC B594) (Prokaryotes > Bacteria > Actinomycetota > Cutibacterium)
Genes are placed on KEGG's reference pathway by orthology. The organism may not use every step.

## Genes
- RN83_06180: preprotein translocase subunit SecD [K03072]
- RN83_06185: preprotein translocase subunit SecF [K03074]
- RN83_09735: preprotein translocase subunit SecE [K03073]
- RN83_04635: preprotein translocase subunit SecG [K03075]
- RN83_09470: preprotein translocase subunit SecY [K03076]
- RN83_06175: preprotein translocase subunit YajC [K03210]
- RN83_00395: preprotein translocase YidC [K03217]
- RN83_07035: preprotein translocase subunit SecA [K03070; EC 7.4.2.8]
- RN83_07690: signal recognition particle-docking protein FtsY [K03110]
- RN83_07680: signal recognition particle [K03106; EC 3.6.5.4]
- RN83_07330: preprotein translocase subunit TatA [K03116]
- RN83_03735: translocase [K03117]
- RN83_07325: preprotein translocase subunit TatC [K03118]

The pathway described above: Bacterial secretion system - Cutibacterium acnes KCOM 1861 (= ChDC B594)
KEGG pathway cacn03070
Class: Environmental Information Processing > Membrane transport

Gram-negative bacteria secrete a wide range of proteins whose functions include biogenesis of organelles, such as pilli and flagella, nutrient acquisition, virulence, and efflux of drugs and other toxins. Six distinct secretion systems have been shown to mediate protein export through the inner and outer membranes of Gram-negative bacteria. These pathways are highly conserved throughout the Gram-negative bacterial species. In Gram-positive bacteria, secreted proteins are commonly translocated across the single membrane by the Sec pathway or the two-arginine (Tat) pathway.
